Cardiolipin Biosynthesis CL(18:4(6Z,9Z,12Z,15Z)/18:2(9Z,12Z)/22:5(4Z,7Z,10Z,13Z,16Z)/16:1(9Z)) (SMP0298075)

Organism: Mus musculus
Category: Metabolite Pathway / Metabolic

Summary:
Cardiolipin (CL) is an important component of the inner mitochondrial membrane where it constitutes about 20% of the total lipid composition. It is essential for the optimal function of numerous enzymes that are involved in mitochondrial energy metabolism (Wikipedia). Cardiolipin biosynthesis occurs mainly in the mitochondria, but there also exists an alternative synthesis route for CDP-diacylglycerol that takes place in the endoplasmic reticulum. This second route may supplement this pathway. All membrane-localized enzymes are coloured dark green in the image. First, dihydroxyacetone phosphate (or glycerone phosphate) from glycolysis is used by the cytosolic enzyme glycerol-3-phosphate dehydrogenase [NAD(+)] to synthesize sn-glycerol 3-phosphate. Second, the mitochondrial outer membrane enzyme glycerol-3-phosphate acyltransferase esterifies an acyl-group to the sn-1 position of sn-glycerol 3-phosphate to form 1-acyl-sn-glycerol 3-phosphate (lysophosphatidic acid or LPA). Third, the enzyme 1-acyl-sn-glycerol-3-phosphate acyltransferase converts LPA into phosphatidic acid (PA or 1,2-diacyl-sn-glycerol 3-phosphate) by esterifying an acyl-group to the sn-2 position of the glycerol backbone. PA is then transferred to the inner mitochondrial membrane to continue cardiolipin synthesis. Fourth, magnesium-dependent phosphatidate cytidylyltransferase catalyzes the conversion of PA into CDP-diacylglycerol. Fifth, CDP-diacylglycerol--glycerol-3-phosphate 3-phosphatidyltransferase synthesizes phosphatidylglycerophosphate (PGP). Sixth, phosphatidylglycerophosphatase and protein-tyrosine phosphatase dephosphorylates PGP to form phosphatidylglycerol (PG). Last, cardiolipin synthase catalyzes the synthesis of cardiolipin by transferring a phosphatidyl group from a second CDP-diacylglycerol to PG. It requires a divalent metal cation cofactor.

Reactions among these elements:
1. Dihydroxyacetone phosphate + NADH => Glycerol 3-phosphate + NAD; catalysed by Glycerol-3-phosphate dehydrogenase [NAD(+)], cytoplasmic (Gpd1)
2. Stearidonoyl-CoA + Glycerol 3-phosphate => Coenzyme A + LysoPA(18:4(6Z,9Z,12Z,15Z)/0:0); catalysed by Glycerol-3-phosphate acyltransferase (Gpam)

Proteins:
Glycerol-3-phosphate dehydrogenase [NAD(+)], cytoplasmic (Gpd1, P13707); Glycerol-3-phosphate dehydrogenase [NAD(+)], cytoplasmic (Gpd1, Q5DTS5); 1-Acyl-sn-glycerol-3-phosphate acyltransferase epsilon (Agpat5, Q9D1E8); 1-acyl-sn-glycerol-3-phosphate acyltransferase epsilon (Agpat5, Q8CGN6); Phosphatidate cytidylyltransferase 2 (Cds2, Q99L43); Phosphatidate cytidylyltransferase 2 (Cds2, Q6NSU1); CDP-diacylglycerol--glycerol-3-phosphate 3-phosphatidyltransferase, mitochondrial (Pgs1, Q8BHF7); CDP-diacylglycerol--glycerol-3-phosphate 3-phosphatidyltransferase, mitochondrial (Pgs1, Q8R4R7); Phosphatidylglycerophosphatase and protein-tyrosine phosphatase 1 (Ptpmt1, Q66GT5); Phosphatidylglycerophosphatase and protein-tyrosine phosphatase 1 (Ptpmt1, Q9D622); Glycerol-3-phosphate acyltransferase; Cardiolipin synthase

Genes in the diagram:
Gpam, Crls1

Metabolites:
CDP-DG(22:5(4Z,7Z,10Z,13Z,16Z)/16:1(9Z)); Coenzyme A; Cytidine monophosphate; Cytidine triphosphate; Dihydroxyacetone phosphate; Glycerol 3-phosphate; Hydrogen Ion; Linoleoyl-CoA; LysoPA(18:4(6Z,9Z,12Z,15Z)/0:0); NAD; NADH; PA(18:4(6Z,9Z,12Z,15Z)/18:2(9Z,12Z)); PG(16:0/16:0); Phosphate; Pyrophosphate; Stearidonoyl-CoA; Water

References:
PMID 3027100, PMID 3755721, PMID 3015943, PMID 1721057, PMID 16682971, PMID 16141072